Pathway: Vitamin B6 metabolism - Pseudomonas aeruginosa B18
KEGG pathway sech00750
Organism: Pseudomonas aeruginosa B18 (Prokaryotes > Bacteria > other Gammaproteobacteria > Pseudomonas)
Derived from the reference map by orthology, which does not show that the pathway is active here.
Class: Metabolism > Metabolism of cofactors and vitamins

Pyridoxal phosphate biosynthesis, erythrose-4P => pyridoxal-P (module M00124, complete in this genome)
1) D-Erythrose 4-phosphate <=> 4-Phospho-D-erythronate. D-Erythrose 4-phosphate + NAD+ + H2O <=> 4-Phospho-D-erythronate + NADH + H+ (R01825, EC 1.2.1.72). Catalysed by D-erythrose 4-phosphate dehydrogenase: B18_05110.
2) 4-Phospho-D-erythronate <=> 2-Oxo-3-hydroxy-4-phosphobutanoate. 4-Phospho-D-erythronate + NAD+ <=> 2-Oxo-3-hydroxy-4-phosphobutanoate + NADH + H+ (R04210, EC 1.1.1.290). Catalysed by erythronate-4-phosphate dehydrogenase: B18_18640.
3) 2-Oxo-3-hydroxy-4-phosphobutanoate <=> O-Phospho-4-hydroxy-L-threonine. O-Phospho-4-hydroxy-L-threonine + 2-Oxoglutarate <=> 2-Oxo-3-hydroxy-4-phosphobutanoate + L-Glutamate (R05085, EC 2.6.1.52). Catalysed by phosphoserine aminotransferase: B18_28805.
4) O-Phospho-4-hydroxy-L-threonine => 2-Amino-3-oxo-4-phosphonooxybutyrate. O-Phospho-4-hydroxy-L-threonine + NAD+ <=> 2-Amino-3-oxo-4-phosphonooxybutyrate + NADH + H+ (R05681, EC 1.1.1.262). Catalysed by 4-hydroxythreonine-4-phosphate dehydrogenase: B18_04890, B18_22975.
5) 2-Amino-3-oxo-4-phosphonooxybutyrate => 3-Amino-2-oxopropyl phosphate. 2-Amino-3-oxo-4-phosphonooxybutyrate <=> 3-Amino-2-oxopropyl phosphate + CO2 (R07406, EC 1.1.1.262). Catalysed by 4-hydroxythreonine-4-phosphate dehydrogenase: B18_04890, B18_22975.
6) 3-Amino-2-oxopropyl phosphate => Pyridoxine phosphate. 3-Amino-2-oxopropyl phosphate + 1-Deoxy-D-xylulose 5-phosphate <=> Pyridoxine phosphate + Orthophosphate + 2 H2O (R05838, EC 2.6.99.2). Catalysed by pyridoxine 5-phosphate synthase: B18_15465.
7) Pyridoxine phosphate => Pyridoxal phosphate. Pyridoxine phosphate + Oxygen <=> Hydrogen peroxide + Pyridoxal phosphate (R00278, EC 1.4.3.5). Catalysed by pyridoxamine 5'-phosphate oxidase: B18_16890.

Further reactions
  O-Phospho-4-hydroxy-L-threonine => 4-Hydroxy-L-threonine. O-Phospho-4-hydroxy-L-threonine + H2O <=> 4-Hydroxy-L-threonine + Orthophosphate (R05086, EC 4.2.3.1). Catalysed by threonine synthase: B18_01660.
  Pyridoxal => Pyridoxal phosphate. ATP + Pyridoxal <=> ADP + Pyridoxal phosphate (R00174, EC 2.7.1.35). Catalysed by pyridoxine kinase: B18_08180.
  Pyridoxine <=> Pyridoxal. Pyridoxine + Oxygen <=> Pyridoxal + Hydrogen peroxide (R01711, EC 1.4.3.5). Catalysed by pyridoxamine 5'-phosphate oxidase: B18_16890.
  Pyridoxine => Pyridoxine phosphate. ATP + Pyridoxine <=> ADP + Pyridoxine phosphate (R01909, EC 2.7.1.35). Catalysed by pyridoxine kinase: B18_08180.
  Pyridoxamine phosphate => Pyridoxal phosphate. Pyridoxamine phosphate + H2O + Oxygen <=> Pyridoxal phosphate + Ammonia + Hydrogen peroxide (R00277, EC 1.4.3.5). Catalysed by pyridoxamine 5'-phosphate oxidase: B18_16890.
  Pyridoxamine <=> Pyridoxal. Pyridoxamine + H2O + Oxygen <=> Pyridoxal + Ammonia + Hydrogen peroxide (R01710, EC 1.4.3.5). Catalysed by pyridoxamine 5'-phosphate oxidase: B18_16890.
  Pyridoxamine => Pyridoxamine phosphate. ATP + Pyridoxamine <=> ADP + Pyridoxamine phosphate (R02493, EC 2.7.1.35). Catalysed by pyridoxine kinase: B18_08180.

Modules complete in this genome
  Pyridoxal phosphate biosynthesis, erythrose-4P => pyridoxal-P (M00124)
